One subsystem of AGORA2 Pseudomonas aeruginosa PGPR2, a genome-scale metabolic model of Pseudomonas aeruginosa PGPR2, version 2.01: 351 reactions (part 1 of 2).
Reactions are grouped by the subsystem they have in other AGORA2 strains.

reaction | equation | compartment | EC | gene rule | PMID
1,5-Diaminopentane diffusion extracellular to periplasm | 1,5-Diaminopentane [extracellular] <=> 1,5-Diaminopentane [periplasm] | several | - | - | -
Lysine/Cadaverine antiporter, periplasmatic | 1,5-Diaminopentane [cytoplasm] + H+ [periplasm] + L-lysine [periplasm] <=> 1,5-Diaminopentane [periplasm] + H+ [cytoplasm] + L-lysine [cytoplasm] | several | - | - | -
L-lysine reversible transport via proton symport, periplasmatic | H+ [periplasm] + L-lysine [periplasm] <=> H+ [cytoplasm] + L-lysine [cytoplasm] | several | - | - | -
L-lysine transport out via proton antiport (cytoplasm to extracellular), periplasmatic | H+ [periplasm] + L-lysine [cytoplasm] => H+ [cytoplasm] + L-lysine [periplasm] | several | - | - | -
L-lysine diffusion extracellular to periplasm | L-lysine [extracellular] <=> L-lysine [periplasm] | several | - | - | -
1,5-Diaminopentane (cadaverine) export, periplasmatic | 1,5-Diaminopentane [cytoplasm] => 1,5-Diaminopentane [periplasm] | several | - | - | -
2-Hydroxyphenylacetate diffusion extracellular to periplasm | 2-Hydroxyphenylacetate [extracellular] <=> 2-Hydroxyphenylacetate [periplasm] | several | - | - | -
2-Hydroxyphenylacetate transport in via proton symport reversible, periplasmatic | 2-Hydroxyphenylacetate [periplasm] + H+ [periplasm] <=> 2-Hydroxyphenylacetate [cytoplasm] + H+ [cytoplasm] | several | - | - | -
(3,4-dihydroxyphenyl)acetate diffusion extracellular to periplasm | (3,4-dihydroxyphenyl)acetate [extracellular] <=> (3,4-dihydroxyphenyl)acetate [periplasm] | several | - | - | -
(3,4-dihydroxyphenyl)acetate transport in via proton symport reversible, periplasmatic | (3,4-dihydroxyphenyl)acetate [periplasm] + H+ [periplasm] <=> (3,4-dihydroxyphenyl)acetate [cytoplasm] + H+ [cytoplasm] | several | - | - | -
3-Hydroxyphenylacetate diffusion extracellular to periplasm | 3-Hydroxyphenylacetate [extracellular] <=> 3-Hydroxyphenylacetate [periplasm] | several | - | - | -
3-Hydroxyphenylacetate transport in via proton symport reversible, periplasmatic | 3-Hydroxyphenylacetate [periplasm] + H+ [periplasm] <=> 3-Hydroxyphenylacetate [cytoplasm] + H+ [cytoplasm] | several | - | - | -
4-Aminobutanoate diffusion extracellular to periplasm | 4-Aminobutanoate [extracellular] <=> 4-Aminobutanoate [periplasm] | several | - | - | -
Transport of 4-Aminobutyrate  via Proton Symport, Reversible, periplasmatic | 4-Aminobutanoate [periplasm] + H+ [periplasm] <=> 4-Aminobutanoate [cytoplasm] + H+ [cytoplasm] | several | - | - | -
4-hydroxyphenylacetate diffusion extracellular to periplasm | 4-hydroxyphenylacetate [extracellular] <=> 4-hydroxyphenylacetate [periplasm] | several | - | - | -
hydroxyphenylacetate transport in via proton symporter, periplasmatic | 4-hydroxyphenylacetate [periplasm] + H+ [periplasm] <=> 4-hydroxyphenylacetate [cytoplasm] + H+ [cytoplasm] | several | - | - | -
5-aminosalicylic acid (Mesalamine) diffusion extracellular to periplasm | 5-Aminosalicylic Acid (Mesalamine) [extracellular] <=> 5-Aminosalicylic Acid (Mesalamine) [periplasm] | several | - | - | -
5-aminosalicylic acid permease, periplasmatic | 5-Aminosalicylic Acid (Mesalamine) [periplasm] <=> 5-Aminosalicylic Acid (Mesalamine) [cytoplasm] | several | - | - | -
5-Fluorouracil diffusion extracellular to periplasm | 5-Fluorouracil [extracellular] <=> 5-Fluorouracil [periplasm] | several | - | - | -
5-Fluorouracil transport via Faciliated Diffusion, periplasmatic | 5-Fluorouracil [periplasm] <=> 5-Fluorouracil [cytoplasm] | several | - | - | -
N-Acetyl-5-Aminosalicylic Acid permease, periplasmatic | N-Acetyl-5-Aminosalicylic Acid [cytoplasm] <=> N-Acetyl-5-Aminosalicylic Acid [periplasm] | several | - | - | -
N-Acetyl-5-Aminosalicylic Acid diffusion extracellular to periplasm | N-Acetyl-5-Aminosalicylic Acid [extracellular] <=> N-Acetyl-5-Aminosalicylic Acid [periplasm] | several | - | - | -
acetaldehyde diffusion extracellular to periplasm | Acetaldehyde [extracellular] <=> Acetaldehyde [periplasm] | several | - | - | -
Acetaldehyde Reversible Transport, periplasmatic | Acetaldehyde [periplasm] <=> Acetaldehyde [cytoplasm] | several | - | - | -
N-acetyl-D-glucosamine diffusion extracellular to periplasm | N-acetyl-D-glucosamine [extracellular] <=> N-acetyl-D-glucosamine [periplasm] | several | - | - | -
N-Acetyl-D-glucosamine transport via PEP:Pyr PTS, periplasmatic | N-acetyl-D-glucosamine [periplasm] + Phosphoenolpyruvate [cytoplasm] => N-acetyl-D-glucosamine 6-phosphate(2-) [cytoplasm] + Pyruvate [cytoplasm] | several | - | - | -
Transport of Pyruvate Reversible via Proton Symport, periplasmatic | H+ [periplasm] + Pyruvate [periplasm] <=> H+ [cytoplasm] + Pyruvate [cytoplasm] | several | - | - | -
N-Acetylisoniazid permease, periplasmatic | N-Acetylisoniazid [cytoplasm] <=> N-Acetylisoniazid [periplasm] | several | - | - | -
N-Acetylisoniazid diffusion extracellular to periplasm | N-Acetylisoniazid [extracellular] <=> N-Acetylisoniazid [periplasm] | several | - | - | -
acetate diffusion extracellular to periplasm | Acetate [extracellular] <=> Acetate [periplasm] | several | - | - | -
acetate transporter, periplasmatic | Acetate [periplasm] <=> Acetate [cytoplasm] | several | - | - | -
Adenine diffusion extracellular to periplasm | Adenine [extracellular] <=> Adenine [periplasm] | several | - | - | -
Adenosylcobalamin diffusion extracellular to periplasm | Adenosylcobalamin [extracellular] <=> Adenosylcobalamin [periplasm] | several | - | - | -
Adenosylcobalamin transport via ABC system, periplasmatic | Adenosylcobalamin [periplasm] + ATP [cytoplasm] + H2O [cytoplasm] => Adenosylcobalamin [cytoplasm] + ADP [cytoplasm] + H+ [cytoplasm] + phosphate [cytoplasm] | several | - | - | -
Release of B12 by SIMPle Diffusion, periplasmatic | Adenosylcobalamin [cytoplasm] => Adenosylcobalamin [periplasm] | several | - | - | -
2-Oxoglutarate diffusion extracellular to periplasm | 2-Oxoglutarate [extracellular] <=> 2-Oxoglutarate [periplasm] | several | - | - | -
2-oxoglutarate reversible transport via symport, periplasmatic | 2-Oxoglutarate [periplasm] + H+ [periplasm] <=> 2-Oxoglutarate [cytoplasm] + H+ [cytoplasm] | several | - | - | -
L-alanyl-L-aspartate diffusion extracellular to periplasm | L-alanyl-L-aspartate [extracellular] <=> L-alanyl-L-aspartate [periplasm] | several | - | - | -
L-alanyl-L-aspartate transport via ABC system, periplasmatic | L-alanyl-L-aspartate [periplasm] + ATP [cytoplasm] + H2O [cytoplasm] => ADP [cytoplasm] + L-alanyl-L-aspartate [cytoplasm] + H+ [cytoplasm] + phosphate [cytoplasm] | several | - | - | -
L-alanyl-L-glutamine diffusion extracellular to periplasm | L-alanyl-L-glutamine [extracellular] <=> L-alanyl-L-glutamine [periplasm] | several | - | - | -
L-alanyl-L-glutamine transport via ABC system, periplasmatic | L-alanyl-L-glutamine [periplasm] + ATP [cytoplasm] + H2O [cytoplasm] => ADP [cytoplasm] + L-alanyl-L-glutamine [cytoplasm] + H+ [cytoplasm] + phosphate [cytoplasm] | several | - | - | -
L-alanyl-L-glutamate diffusion extracellular to periplasm | L-alanyl-L-glutamate [extracellular] <=> L-alanyl-L-glutamate [periplasm] | several | - | - | -
L-alanyl-L-glutamate transport via ABC system, periplasmatic | L-alanyl-L-glutamate [periplasm] + ATP [cytoplasm] + H2O [cytoplasm] => ADP [cytoplasm] + L-alanyl-L-glutamate [cytoplasm] + H+ [cytoplasm] + phosphate [cytoplasm] | several | - | - | -
L-alanylglycine diffusion extracellular to periplasm | L-alanylglycine [extracellular] <=> L-alanylglycine [periplasm] | several | - | - | -
L-alanylglycine transport via ABC system, periplasmatic | L-alanylglycine [periplasm] + ATP [cytoplasm] + H2O [cytoplasm] => ADP [cytoplasm] + L-alanylglycine [cytoplasm] + H+ [cytoplasm] + phosphate [cytoplasm] | several | - | - | -
L-alanyl-L-histidine diffusion extracellular to periplasm | L-alanyl-L-histidine [extracellular] <=> L-alanyl-L-histidine [periplasm] | several | - | - | -
L-alanyl-L-histidine transport via ABC system, periplasmatic | L-alanyl-L-histidine [periplasm] + ATP [cytoplasm] + H2O [cytoplasm] => ADP [cytoplasm] + L-alanyl-L-histidine [cytoplasm] + H+ [cytoplasm] + phosphate [cytoplasm] | several | - | - | -
L-alanyl-L-leucine diffusion extracellular to periplasm | L-alanyl-L-leucine [extracellular] <=> L-alanyl-L-leucine [periplasm] | several | - | - | -
L-alanyl-L-leucine transport via ABC system, periplasmatic | L-alanyl-L-leucine [periplasm] + ATP [cytoplasm] + H2O [cytoplasm] => ADP [cytoplasm] + L-alanyl-L-leucine [cytoplasm] + H+ [cytoplasm] + phosphate [cytoplasm] | several | - | - | -
L-alanyl-L-threonine diffusion extracellular to periplasm | L-alanyl-L-threonine [extracellular] <=> L-alanyl-L-threonine [periplasm] | several | - | - | -
L-alanyl-L-threonine transport via ABC system, periplasmatic | L-alanyl-L-threonine [periplasm] + ATP [cytoplasm] + H2O [cytoplasm] => ADP [cytoplasm] + L-alanyl-L-threonine [cytoplasm] + H+ [cytoplasm] + phosphate [cytoplasm] | several | - | - | -
L-alanine diffusion extracellular to periplasm | L-alanine [extracellular] <=> L-alanine [periplasm] | several | - | - | -
L-Alanine Reversible Transport via Proton Symport, periplasmatic | L-alanine [periplasm] + H+ [periplasm] <=> L-alanine [cytoplasm] + H+ [cytoplasm] | several | - | - | -
Arbutin diffusion extracellular to periplasm | Arbutin [extracellular] <=> Arbutin [periplasm] | several | - | - | -
arbutin transport via PEP:Pyr PTS, periplasmatic | Arbutin [periplasm] + Phosphoenolpyruvate [cytoplasm] => Arbutin 6-phosphate [cytoplasm] + Pyruvate [cytoplasm] | several | - | - | -
L-arginine diffusion extracellular to periplasm | L-arginine [extracellular] <=> L-arginine [periplasm] | several | - | - | -
L arginine transport in via proton symport, periplasmatic | L-arginine [periplasm] + H+ [periplasm] => L-arginine [cytoplasm] + H+ [cytoplasm] | several | - | - | -
Y+Lat2 Utilized Transport, periplasmatic | L-arginine [periplasm] + Ornithine [cytoplasm] <=> L-arginine [cytoplasm] + Ornithine [periplasm] | several | - | - | -
orntithine reversible transport in via proton symport, periplasmatic | H+ [periplasm] + Ornithine [periplasm] <=> H+ [cytoplasm] + Ornithine [cytoplasm] | several | - | - | -
Ornithine diffusion extracellular to periplasm | Ornithine [extracellular] <=> Ornithine [periplasm] | several | - | - | -
L-asparagine diffusion extracellular to periplasm | L-asparagine [extracellular] <=> L-asparagine [periplasm] | several | - | - | -
L-asparagine reversible transport via proton symport, periplasmatic | L-asparagine [periplasm] + H+ [periplasm] <=> L-asparagine [cytoplasm] + H+ [cytoplasm] | several | - | - | -
arsenite diffusion extracellular to periplasm | arsenite [extracellular] <=> arsenite [periplasm] | several | - | - | -
arsenite transport via diffusion, periplasmatic | arsenite [periplasm] <=> arsenite [cytoplasm] | several | - | - | -
arsenate diffusion extracellular to periplasm | arsenate [extracellular] <=> arsenate [periplasm] | several | - | - | -
Arsenate transport via permease, periplasmatic | arsenate [periplasm] <=> arsenate [cytoplasm] | several | - | - | -
L-aspartate diffusion extracellular to periplasm | L-aspartate [extracellular] <=> L-aspartate [periplasm] | several | - | - | -
L-aspartate transport via ABC system, periplasmatic | L-aspartate [periplasm] + ATP [cytoplasm] + H2O [cytoplasm] => ADP [cytoplasm] + L-aspartate [cytoplasm] + H+ [cytoplasm] + phosphate [cytoplasm] | several | 3.6.3.21 | - | -
L-aspartate reversible transport via proton symport, periplasmatic | L-aspartate [periplasm] + H+ [periplasm] <=> L-aspartate [cytoplasm] + H+ [cytoplasm] | several | - | - | -
Aspartate transport via proton symport (2 H) irreversible, periplasmatic | L-aspartate [periplasm] + 2 H+ [periplasm] => L-aspartate [cytoplasm] + 2 H+ [cytoplasm] | several | - | - | -
(R)-3-hydroxybutyrate diffusion extracellular to periplasm | (R)-3-hydroxybutyrate [extracellular] <=> (R)-3-hydroxybutyrate [periplasm] | several | - | - | -
Transport of (R)-3-hydroxybutanoate [extraorganism-cytosol](passive), periplasmatic | (R)-3-hydroxybutyrate [periplasm] <=> (R)-3-hydroxybutyrate [cytoplasm] | several | - | - | -
R 2 3 Butanediol diffusion extracellular to periplasm | R R 2 3 Butanediol [extracellular] <=> R R 2 3 Butanediol [periplasm] | several | - | - | -
R R butanediol transport inout via diffusion reversible, periplasmatic | R R 2 3 Butanediol [cytoplasm] <=> R R 2 3 Butanediol [periplasm] | several | - | - | -
butanesulfonate diffusion extracellular to periplasm | butanesulfonate [extracellular] <=> butanesulfonate [periplasm] | several | - | - | -
butanesulfonate transport via ABC system, periplasmatic | ATP [cytoplasm] + butanesulfonate [periplasm] + H2O [cytoplasm] => ADP [cytoplasm] + butanesulfonate [cytoplasm] + H+ [cytoplasm] + phosphate [cytoplasm] | several | - | - | -
butyrate diffusion extracellular to periplasm | Butyrate [extracellular] <=> Butyrate [periplasm] | several | - | - | -
Butyrate transport via proton symport, periplasmatic | Butyrate [periplasm] + H+ [periplasm] => Butyrate [cytoplasm] + H+ [cytoplasm] | several | - | - | -
Benzamide transport via proton symport, periplasm | Benzamide [periplasm] + H+ [periplasm] <=> Benzamide [cytoplasm] + H+ [cytoplasm] | several | - | - | -
beta-glucuronidase reaction product export Benzoate, periplasmatic | benzoate [cytoplasm] => benzoate [periplasm] | several | - | - | -
benzoate diffusion extracellular to periplasm | benzoate [extracellular] <=> benzoate [periplasm] | several | - | - | -
calcium(2+) diffusion extracellular to periplasm | calcium(2+) [extracellular] <=> calcium(2+) [periplasm] | several | 3.6.3.8 | - | -
Calcium transport via proton antiport, irreversible, periplasmatic | calcium(2+) [periplasm] + H+ [cytoplasm] => calcium(2+) [cytoplasm] + H+ [periplasm] | several | - | - | -
Cob(I)alamin diffusion extracellular to periplasm | Cob(I)alamin [extracellular] <=> Cob(I)alamin [periplasm] | several | - | - | -
Cob(1)alamin transport via ABC system, periplasmatic | ATP [cytoplasm] + Cob(I)alamin [periplasm] + H2O [cytoplasm] => ADP [cytoplasm] + Cob(I)alamin [cytoplasm] + H+ [cytoplasm] + phosphate [cytoplasm] | several | 3.6.3.33 | - | -
Cobalamin secretion, periplasmatic | Cob(I)alamin [cytoplasm] => Cob(I)alamin [periplasm] | several | - | - | -
Cob(II)alamin diffusion extracellular to periplasm | Cob(II)alamin [extracellular] <=> Cob(II)alamin [periplasm] | several | - | - | -
Cob(II)alamin transport via ABC system, periplasmatic | ATP [cytoplasm] + Cob(II)alamin [periplasm] + H2O [cytoplasm] => ADP [cytoplasm] + Cob(II)alamin [cytoplasm] + H+ [cytoplasm] + phosphate [cytoplasm] | several | - | - | -
cadmium transport out via ABC system, periplasmatic | ATP [cytoplasm] + Cadmium [cytoplasm] + H2O [cytoplasm] => ADP [cytoplasm] + Cadmium [periplasm] + H+ [cytoplasm] + phosphate [cytoplasm] | several | - | - | -
cadmium transport out via antiport, reversible, periplasmatic | Cadmium [cytoplasm] + H+ [periplasm] + potassium [periplasm] <=> Cadmium [periplasm] + H+ [cytoplasm] + potassium [cytoplasm] | several | - | - | -
Cadmium diffusion extracellular to periplasm | Cadmium [extracellular] <=> Cadmium [periplasm] | several | - | - | -
potassium transport via uniport reversible (facilitated diffusion), periplasmatic | potassium [periplasm] <=> potassium [cytoplasm] | several | - | - | -
potassium proton antiporter irreversible, periplasmatic | H+ [periplasm] + potassium [cytoplasm] => H+ [cytoplasm] + potassium [periplasm] | several | - | - | -
potassium diffusion extracellular to periplasm | potassium [extracellular] <=> potassium [periplasm] | several | - | - | -
ZN2t4, periplasmatic | H+ [periplasm] + potassium [periplasm] + Zinc [cytoplasm] <=> H+ [cytoplasm] + potassium [cytoplasm] + Zinc [periplasm] | several | - | - | -
Zinc diffusion extracellular to periplasm | Zinc [extracellular] <=> Zinc [periplasm] | several | - | - | -
zinc transport via ABC system, periplasmatic | ATP [cytoplasm] + H2O [cytoplasm] + Zinc [periplasm] => ADP [cytoplasm] + H+ [cytoplasm] + phosphate [cytoplasm] + Zinc [cytoplasm] | several | 3.6.3.5 | - | -
L-cysteinylglycine diffusion extracellular to periplasm | L-cysteinylglycine [extracellular] <=> L-cysteinylglycine [periplasm] | several | - | - | -
L-cysteinylglycine transport via ABC system, periplasmatic | ATP [cytoplasm] + L-cysteinylglycine [periplasm] + H2O [cytoplasm] => ADP [cytoplasm] + L-cysteinylglycine [cytoplasm] + H+ [cytoplasm] + phosphate [cytoplasm] | several | - | - | -
Choline diffusion extracellular to periplasm | Choline [extracellular] <=> Choline [periplasm] | several | - | - | -
choline transport via proton symport, reversible, periplasmatic | Choline [periplasm] + H+ [periplasm] <=> Choline [cytoplasm] + H+ [cytoplasm] | several | - | - | -
Citrate diffusion extracellular to periplasm | Citrate [extracellular] <=> Citrate [periplasm] | several | - | - | -
citrate transport in via proton symport, periplasmatic | Citrate [periplasm] + H+ [periplasm] => Citrate [cytoplasm] + H+ [cytoplasm] | several | - | - | -
Chloride diffusion extracellular to periplasm | Chloride [extracellular] <=> Chloride [periplasm] | several | - | - | -
Major Facilitator(MFS) TCDB:2.A.1.14.6, periplasmatic | Chloride [periplasm] <=> Chloride [cytoplasm] | several | - | - | -
carbon dioxide diffusion extracellular to periplasm | CO2 [extracellular] <=> CO2 [periplasm] | several | - | - | -
CO2 Transporter via Diffusion, periplasmatic | CO2 [periplasm] <=> CO2 [cytoplasm] | several | - | - | -
Co2+ diffusion extracellular to periplasm | Co2+ [extracellular] <=> Co2+ [periplasm] | several | - | - | -
cobalt transport in/out via permease (no H+), periplasmatic | Co2+ [cytoplasm] <=> Co2+ [periplasm] | several | - | - | -
Cu2+ diffusion extracellular to periplasm | Cu2+ [extracellular] <=> Cu2+ [periplasm] | several | - | - | -
Copper transport via ABC system, periplasmatic | ATP [cytoplasm] + Cu2+ [periplasm] + H2O [cytoplasm] => ADP [cytoplasm] + Cu2+ [cytoplasm] + H+ [cytoplasm] + phosphate [cytoplasm] | several | - | - | -
Copper export via ATPase, periplasmatic | ATP [cytoplasm] + Cu2+ [cytoplasm] + H2O [cytoplasm] => ADP [cytoplasm] + Cu2+ [periplasm] + H+ [cytoplasm] + phosphate [cytoplasm] | several | - | - | -
5,6-Dihydro-5-fluorouracil diffusion extracellular to periplasm | 5,6-Dihydro-5-fluorouracil [extracellular] <=> 5,6-Dihydro-5-fluorouracil [periplasm] | several | - | - | -
5,6-Dihydro 5-Fluoro Uracil Transport via Faciliated Diffusion, periplasmatic | 5,6-Dihydro-5-fluorouracil [periplasm] <=> 5,6-Dihydro-5-fluorouracil [cytoplasm] | several | - | - | -
1,4-Dihydroxy-2-naphthoyl-CoA diffusion extracellular to periplasm | 1,4-Dihydroxy-2-naphthoyl-CoA [extracellular] <=> 1,4-Dihydroxy-2-naphthoyl-CoA [periplasm] | several | - | - | -
Transport of 1,4-Dihydroxy-2-naphthoyl-CoA, hypothetical reaction, periplasmatic | 1,4-Dihydroxy-2-naphthoyl-CoA [periplasm] <=> 1,4-Dihydroxy-2-naphthoyl-CoA [cytoplasm] | several | - | - | -
2-deoxy-D-ribose diffusion extracellular to periplasm | 2-deoxy-D-ribose [extracellular] <=> 2-deoxy-D-ribose [periplasm] | several | - | - | -
Deoxyribose transport via ABC system, periplasmatic | ATP [cytoplasm] + 2-deoxy-D-ribose [periplasm] + H2O [cytoplasm] => ADP [cytoplasm] + 2-deoxy-D-ribose [cytoplasm] + H+ [cytoplasm] + phosphate [cytoplasm] | several | - | - | -
ethanesulfonate diffusion extracellular to periplasm | ethanesulfonate [extracellular] <=> ethanesulfonate [periplasm] | several | - | - | -
ethanesulfonate transport via ABC system, periplasmatic | ATP [cytoplasm] + ethanesulfonate [periplasm] + H2O [cytoplasm] => ADP [cytoplasm] + ethanesulfonate [cytoplasm] + H+ [cytoplasm] + phosphate [cytoplasm] | several | - | - | -
ethanol diffusion extracellular to periplasm | Ethanol [extracellular] <=> Ethanol [periplasm] | several | - | - | -
ethanol reversible transport via proton symport, periplasmatic | Ethanol [periplasm] + H+ [periplasm] <=> Ethanol [cytoplasm] + H+ [cytoplasm] | several | - | - | -
formaldehyde diffusion extracellular to periplasm | formaldehyde [extracellular] <=> formaldehyde [periplasm] | several | - | - | -
Free Diffusion, periplasmatic | formaldehyde [periplasm] <=> formaldehyde [cytoplasm] | several | - | - | -
5-Fluorocytosine diffusion extracellular to periplasm | 5-Fluorocytosine [extracellular] <=> 5-Fluorocytosine [periplasm] | several | - | - | -
5-fluorocytosine transport via Faciliated Diffusion, periplasmatic | 5-Fluorocytosine [periplasm] <=> 5-Fluorocytosine [cytoplasm] | several | - | - | -
Fe2+ diffusion extracellular to periplasm | Fe2+ [extracellular] <=> Fe2+ [periplasm] | several | - | - | -
iron (II) transport via ABC system, periplasmatic | ATP [cytoplasm] + Fe2+ [periplasm] + H2O [cytoplasm] => ADP [cytoplasm] + Fe2+ [cytoplasm] + H+ [cytoplasm] + phosphate [cytoplasm] | several | - | - | -
Fe3+ diffusion extracellular to periplasm | Fe3+ [extracellular] <=> Fe3+ [periplasm] | several | - | - | -
iron (III) transport via ABC system, periplasmatic | ATP [cytoplasm] + Fe3+ [periplasm] + H2O [cytoplasm] => ADP [cytoplasm] + Fe3+ [cytoplasm] + H+ [cytoplasm] + phosphate [cytoplasm] | several | 3.6.3.30 | - | -
D-Fructose diffusion extracellular to periplasm | D-Fructose [extracellular] <=> D-Fructose [periplasm] | several | - | - | -
D-fructose transport via PEP:Pyr PTS, periplasmatic | D-Fructose [periplasm] + Phosphoenolpyruvate [cytoplasm] => D-Fructose 1-phosphate [cytoplasm] + Pyruvate [cytoplasm] | several | - | - | -
Fumarate diffusion extracellular to periplasm | Fumarate [extracellular] <=> Fumarate [periplasm] | several | - | - | -
Fumarate transport via proton symport (2 H), periplasmatic | Fumarate [periplasm] + 2 H+ [periplasm] => Fumarate [cytoplasm] + 2 H+ [cytoplasm] | several | - | - | -
fumarate reversible transport via symport, periplasmatic | Fumarate [periplasm] + H+ [periplasm] <=> Fumarate [cytoplasm] + H+ [cytoplasm] | several | - | - | -
galactitol diffusion extracellular to periplasm | galactitol [extracellular] <=> galactitol [periplasm] | several | - | - | -
Galactitol transport via PEP:Pyr PTS, periplasmatic | galactitol [periplasm] + Phosphoenolpyruvate [cytoplasm] => Galactitol 1-phosphate [cytoplasm] + Pyruvate [cytoplasm] | several | - | - | -
D-Glucosamine diffusion extracellular to periplasm | D-Glucosamine [extracellular] <=> D-Glucosamine [periplasm] | several | - | - | -
D-glucosamine transport via PEP:Pyr PTS, periplasmatic | D-Glucosamine [periplasm] + Phosphoenolpyruvate [cytoplasm] => D-Glucosamine 6-phosphate [cytoplasm] + Pyruvate [cytoplasm] | several | - | - | -
glycolaldehyde diffusion extracellular to periplasm | glycolaldehyde [extracellular] <=> glycolaldehyde [periplasm] | several | - | - | -
Glycoaldehydye reversible transport, periplasmatic | glycolaldehyde [periplasm] <=> glycolaldehyde [cytoplasm] | several | - | - | -
D-gluconate diffusion extracellular to periplasm | D-gluconate [extracellular] <=> D-gluconate [periplasm] | several | - | - | -
D-gluconate transport via proton symport, reversible, periplasmatic | D-gluconate [periplasm] + H+ [periplasm] <=> D-gluconate [cytoplasm] + H+ [cytoplasm] | several | - | - | -
D-glucose diffusion extracellular to periplasm | D-glucose [extracellular] <=> D-glucose [periplasm] | several | - | - | -
D-glucose transport via ABC system, periplasmatic | ATP [cytoplasm] + D-glucose [periplasm] + H2O [cytoplasm] => ADP [cytoplasm] + D-glucose [cytoplasm] + H+ [cytoplasm] + phosphate [cytoplasm] | several | 3.6.3.17 | - | -
D-glucose transport via PEP:Pyr PTS, periplasmatic | D-glucose [periplasm] + Phosphoenolpyruvate [cytoplasm] => D-Glucose 6-phosphate [cytoplasm] + Pyruvate [cytoplasm] | several | - | - | -
L-glutamate diffusion extracellular to periplasm | L-glutamate [extracellular] <=> L-glutamate [periplasm] | several | - | - | -
L-glutamate transport via ABC system, periplasmatic | ATP [cytoplasm] + L-glutamate [periplasm] + H2O [cytoplasm] => ADP [cytoplasm] + L-glutamate [cytoplasm] + H+ [cytoplasm] + phosphate [cytoplasm] | several | 3.6.3.21 | - | -
L-glutamate transport via proton symport, reversible, periplasmatic | L-glutamate [periplasm] + H+ [periplasm] <=> L-glutamate [cytoplasm] + H+ [cytoplasm] | several | - | - | -
Major Facilitator (Mfs) Tcdb:2.A.18.6.3, periplasmatic | L-glutamate [periplasm] + Sodium [periplasm] => L-glutamate [cytoplasm] + Sodium [cytoplasm] | several | - | - | -
Glycyl-L-asparagine diffusion extracellular to periplasm | Glycyl-L-asparagine [extracellular] <=> Glycyl-L-asparagine [periplasm] | several | - | - | -
Glycyl-L-asparagine transport via ABC system, periplasmatic | ATP [cytoplasm] + Glycyl-L-asparagine [periplasm] + H2O [cytoplasm] => ADP [cytoplasm] + Glycyl-L-asparagine [cytoplasm] + H+ [cytoplasm] + phosphate [cytoplasm] | several | - | - | -
Glycyl-L-aspartate diffusion extracellular to periplasm | Glycyl-L-aspartate [extracellular] <=> Glycyl-L-aspartate [periplasm] | several | - | - | -
Glycyl-L-aspartate transport via ABC system, periplasmatic | ATP [cytoplasm] + Glycyl-L-aspartate [periplasm] + H2O [cytoplasm] => ADP [cytoplasm] + Glycyl-L-aspartate [cytoplasm] + H+ [cytoplasm] + phosphate [cytoplasm] | several | - | - | -
glycine betaine diffusion extracellular to periplasm | glycine betaine [extracellular] <=> glycine betaine [periplasm] | several | - | - | -
Glycine betaine transport via ABC system, periplasmatic | ATP [cytoplasm] + glycine betaine [periplasm] + H2O [cytoplasm] => ADP [cytoplasm] + glycine betaine [cytoplasm] + H+ [cytoplasm] + phosphate [cytoplasm] | several | - | - | -
Glycerol 3-phosphate diffusion extracellular to periplasm | Glycerol 3-phosphate [extracellular] <=> Glycerol 3-phosphate [periplasm] | several | - | - | -
glycerol-3-phosphate transport in via proton symport, periplasmatic | Glycerol 3-phosphate [periplasm] + H+ [periplasm] <=> Glycerol 3-phosphate [cytoplasm] + H+ [cytoplasm] | several | - | - | -
Gly-Cys diffusion extracellular to periplasm | Gly-Cys [extracellular] <=> Gly-Cys [periplasm] | several | - | - | -
Gly-Cys ABC transporter, periplasmatic | ATP [cytoplasm] + Gly-Cys [periplasm] + H2O [cytoplasm] => ADP [cytoplasm] + Gly-Cys [cytoplasm] + H+ [cytoplasm] + phosphate [cytoplasm] | several | - | - | -
Glycerol diffusion extracellular to periplasm | Glycerol [extracellular] <=> Glycerol [periplasm] | several | - | - | -
Glycerol Transport via Channel, periplasmatic | Glycerol [cytoplasm] <=> Glycerol [periplasm] | several | - | - | -
Glycyl-L-glutamine diffusion extracellular to periplasm | Glycyl-L-glutamine [extracellular] <=> Glycyl-L-glutamine [periplasm] | several | - | - | -
Glycyl-L-glutamine transport via ABC system, periplasmatic | ATP [cytoplasm] + Glycyl-L-glutamine [periplasm] + H2O [cytoplasm] => ADP [cytoplasm] + Glycyl-L-glutamine [cytoplasm] + H+ [cytoplasm] + phosphate [cytoplasm] | several | - | - | -
Glycyl-L-glutamate diffusion extracellular to periplasm | Glycyl-L-glutamate [extracellular] <=> Glycyl-L-glutamate [periplasm] | several | - | - | -
Glycyl-L-glutamate transport via ABC system, periplasmatic | ATP [cytoplasm] + Glycyl-L-glutamate [periplasm] + H2O [cytoplasm] => ADP [cytoplasm] + Glycyl-L-glutamate [cytoplasm] + H+ [cytoplasm] + phosphate [cytoplasm] | several | - | - | -
Glycylleucine diffusion extracellular to periplasm | Glycylleucine [extracellular] <=> Glycylleucine [periplasm] | several | - | - | -
Transport of Glycylleucine by the Apical Pept1 Amino Acid Transporters, periplasmatic | Glycylleucine [periplasm] + H+ [periplasm] => Glycylleucine [cytoplasm] + H+ [cytoplasm] | several | - | - | -
Glycyl-L-methionine diffusion extracellular to periplasm | Glycyl-L-methionine [extracellular] <=> Glycyl-L-methionine [periplasm] | several | - | - | -
Glycyl-L-methionine transport via ABC system, periplasmatic | ATP [cytoplasm] + Glycyl-L-methionine [periplasm] + H2O [cytoplasm] => ADP [cytoplasm] + Glycyl-L-methionine [cytoplasm] + H+ [cytoplasm] + phosphate [cytoplasm] | several | - | - | -
Glycylphenylalanine diffusion extracellular to periplasm | Glycylphenylalanine [extracellular] <=> Glycylphenylalanine [periplasm] | several | - | - | -
Glycyl-L-phenylalanine transport via ABC system, periplasmatic | ATP [cytoplasm] + Glycylphenylalanine [periplasm] + H2O [cytoplasm] => ADP [cytoplasm] + Glycylphenylalanine [cytoplasm] + H+ [cytoplasm] + phosphate [cytoplasm] | several | - | - | -

Subsystem: Transport, periplasmatic